Starch and sucrose metabolism in Pseudomonas putida
Subsystem of Pseudomonas putida GB-1 (ModelSEED/ProjectNotebooks), a genome-scale metabolic model of Pseudomonas putida. It holds 3 reactions and 3 genes.
The model file names no subsystems; reactions are grouped by the subsystem or pathway that their identifiers have in BiGG, VMH, KEGG or MetaCyc, so a group may be only a fragment of its pathway.

- beta-D-Glucose 1-phosphate <-> beta-D-Glucose 6-phosphate in the cytosol. beta-D-Glucose 1-phosphate 1,6-phosphomutase (EC 5.4.2.6), encoded by peg_2723.
- H2O + CELB <-> 2 beta-D-Glucose in the cytosol. beta-D-Glucoside glucohydrolase (EC 3.2.1.21), encoded by peg_4380.
- Maltose <-> TRHL in the cytosol. Maltose alpha-D-glucosylmutase (EC 5.4.99.16), encoded by peg_3633.

Genes: peg_2723, peg_4380, peg_3633